One subsystem of filtered-Reactions.tbl (DriesClose/Validation-PaRMMoSaHN), a genome-scale metabolic model of an organism or community that the file does not name: 4 reactions and 2 genes.

- Nicotinate ribonucleotide + Dimethylbenzimidazole <-> H+ + Niacin + alpha-Ribazole 5'-phosphate in the cytosol. Nicotinate-nucleotide:dimethylbenzimidazole phospho-D-ribosyltransferase (EC 2.4.2.21), encoded by NOEMGP_03145.
- alpha-Ribazole + Adenosylcobinamide-GDP <-> H+ + GMP + Calomide in the cytosol. Adenosylcobalamin 5'-phosphate synthase (EC 2.7.8.26), encoded by NOEMGP_03135.
- Nicotinate ribonucleotide + 5-hydroxybenzimidazole -> H+ + Niacin + N1-(5-Phospho-alpha-D-ribosyl)-5-hydroxybenzimidazole in the cytosol. Nicotinate-nucleotide 5-hydroxybenzimidazole phosphoribosyltransferase (EC 2.4.2.21), encoded by NOEMGP_03145.
- Adenosylcobinamide-GDP + N1-(5-Phospho-alpha-D-ribosyl)-5-hydroxybenzimidazole -> H+ + GMP + Coalpha-[alpha-(5-hydroxybenzimidazolyl)]-Cobeta-adenosylcobamide 5'-phosphate in the cytosol. adenosylcobinamide-GDP ribazoletransferase (EC 2.7.8.26), encoded by NOEMGP_03135.

Subsystem: benzimidazolyl adenosylcobamide biosynthesis from adenosylcobinamide-GDP